Thiamine metabolism in an organism or community that the file does not name
Subsystem of aferrooxidans (SophiaSantos/DesignOptimizationMicrobialCommunities), a genome-scale metabolic model of an organism or community that the file does not name. It holds 7 reactions.
The model file names no subsystems; reactions are grouped by the subsystem or pathway that their identifiers have in BiGG, VMH, KEGG or MetaCyc, so a group may be only a fragment of its pathway.

reaction | equation | compartment | EC | gene rule | PMID
R03472__cytop: Aminoimidazole ribotide + S-Adenosyl-L-methionine => 4-Amino-2-methyl-5-(phosphooxymethyl)pyrimidine + 5'-Deoxyadenosine + L-Methionine + Formate + CO | S-Adenosyl-L-methionine + Aminoimidazole ribotide => 5'-Deoxyadenosine + L-Methionine + CO + 4-Amino-2-methyl-5-(phosphooxymethyl)pyrimidine + Formate | cytoplasmic | - | - | -
R04509__cytop: ATP + 4-Amino-2-methyl-5-(phosphooxymethyl)pyrimidine => ADP + 4-Amino-5-hydroxymethyl-2-methylpyrimidine diphosphate | ATP + 4-Amino-2-methyl-5-(phosphooxymethyl)pyrimidine => 4-Amino-5-hydroxymethyl-2-methylpyrimidine diphosphate + ADP | cytoplasmic | - | - | -
R10712__cytop: 4-Amino-5-hydroxymethyl-2-methylpyrimidine diphosphate + 2-(2-Carboxy-4-methylthiazol-5-yl)ethyl phosphate => Thiamin monophosphate + Diphosphate + CO2 | 4-Amino-5-hydroxymethyl-2-methylpyrimidine diphosphate + 2-(2-Carboxy-4-methylthiazol-5-yl)ethyl phosphate + H+ => Diphosphate + Thiamin monophosphate + CO2 | cytoplasmic | - | - | -
R00617__cytop: ATP + Thiamin monophosphate => ADP + Thiamin diphosphate | Thiamin monophosphate + ATP => ADP + Thiamin diphosphate | cytoplasmic | - | - | -
R07463__cytop: Glycine + Oxygen => Iminoglycine + Hydrogen peroxide | Oxygen + Glycine => Iminoglycine + Hydrogen peroxide | cytoplasmic | - | - | -
R10711__cytop: ADP-5-ethyl-4-methylthiazole-2-carboxylate + H2O <=> 2-(2-Carboxy-4-methylthiazol-5-yl)ethyl phosphate + AMP | ADP-5-ethyl-4-methylthiazole-2-carboxylate + H2O <=> AMP + 2-(2-Carboxy-4-methylthiazol-5-yl)ethyl phosphate | cytoplasmic | - | - | -
R05636__cytop: Pyruvate + D-Glyceraldehyde 3-phosphate => 1-Deoxy-D-xylulose 5-phosphate + CO2 | D-Glyceraldehyde 3-phosphate + Pyruvate => CO2 + 1-Deoxy-D-xylulose 5-phosphate | cytoplasmic | - | - | -